One subsystem of bsubtilis (hollowjellyfish0405/GEM-Analysis-gapseq-AlphaGEM-Zebrafish), a genome-scale metabolic model of an organism or community that the file does not name: 3 reactions and 1 gene.

reaction | equation | compartment | EC | gene rule | PMID
L-Glutamate:ammonia ligase (ADP-forming) | NH3 + ATP + L-Glutamate → Phosphate + H+ + ADP + L-Glutamine | cytosol | 6.3.1.2 | sp_P12425_P12425 | -
glutamine synthetase, putative | NH3 + ATP + Undecaprenyl-diphospho-N-acetylmuramoyl-(N-acetylglucosamine)-L-alanyl-D-glutamyl-L-lysyl-D-alanyl-D-alanine → Phosphate + H+ + ADP + Undecaprenyl-diphospho-N-acetylmuramoyl-(N-acetylglucosamine)-L-alanyl-D-glutaminyl-L-lysyl-D-alanyl-D-alanine | cytosol | 6.3.1.2 | sp_P12425_P12425 | -
glutamine synthetase, putative | NH3 + ATP + Undecaprenyl-diphospho-N-acetylmuramoyl--N-acetylglucosamine-L-ala-D-glu-meso-2-6-diaminopimeloyl-D-ala-D-ala → Phosphate + H+ + ADP + Undecaprenyl-diphospho-N-acetylmuramoyl-(N-acetylglucosamine)-L-alanyl-D-glutaminyl-meso-2,6-diaminopimeloyl-D-alanyl-D-alanine | cytosol | 6.3.1.2 | sp_P12425_P12425 | -

Subsystem: L-glutamine biosynthesis I